Metabolic pathways - Mycobacterium tuberculosis variant bovis BCG Tokyo 172 (part 1 of 8)
KEGG pathway mbt01100
Organism: Mycobacterium tuberculosis variant bovis BCG Tokyo 172 (Prokaryotes > Bacteria > Actinomycetota > Mycobacterium)
Derived from the reference map by orthology, which does not show that the pathway is active here.
Class: Pathway map

Fatty acid biosynthesis, elongation (module M00083, complete in this genome):
1. Acetyl-[acyl-carrier protein] + Malonyl-[acyl-carrier protein] <=> Acetoacetyl-[acp]. Acetyl-[acyl-carrier protein] + Malonyl-[acyl-carrier protein] <=> Acetoacetyl-[acp] + CO2 + Acyl-carrier protein (R04355, EC 2.3.1.179, 2.3.1.-). Catalysed by 3-oxoacyl-[acyl-carrier-protein] synthase II: pks6a (JTY_0413); fatty acid synthase, bacteria type: fas (JTY_2539).
2. Acetoacetyl-[acp] <=> (3R)-3-Hydroxybutanoyl-[acyl-carrier protein]. (3R)-3-Hydroxybutanoyl-[acyl-carrier protein] + NADP+ <=> Acetoacetyl-[acp] + NADPH + H+ (R04533, EC 1.1.1.100, 2.3.1.-). Catalysed by 3-oxoacyl-[acyl-carrier protein] reductase: fabG4 (JTY_0249), fabG (JTY_1386), JTY_3624; fatty acid synthase, bacteria type: fas.
3. (3R)-3-Hydroxybutanoyl-[acyl-carrier protein] <=> But-2-enoyl-[acyl-carrier protein]. (3R)-3-Hydroxybutanoyl-[acyl-carrier protein] <=> But-2-enoyl-[acyl-carrier protein] + H2O (R04428, EC 2.3.1.-). Catalysed by fatty acid synthase, bacteria type: fas.
4. But-2-enoyl-[acyl-carrier protein] <=> Butyryl-[acp]. Butyryl-[acp] + NAD+ <=> But-2-enoyl-[acyl-carrier protein] + NADH + H+ (R04429, EC 2.3.1.-). Catalysed by fatty acid synthase, bacteria type: fas.
5. Butyryl-[acp] + Malonyl-[acyl-carrier protein] <=> 3-Oxohexanoyl-[acp]. Butyryl-[acp] + Malonyl-[acyl-carrier protein] <=> 3-Oxohexanoyl-[acp] + CO2 + Acyl-carrier protein (R04952, EC 2.3.1.179, 2.3.1.-). Catalysed by 3-oxoacyl-[acyl-carrier-protein] synthase II: pks6a; fatty acid synthase, bacteria type: fas.
6. 3-Oxohexanoyl-[acp] <=> (3R)-3-Hydroxyhexanoyl-[acyl-carrier protein]. (3R)-3-Hydroxyhexanoyl-[acyl-carrier protein] + NADP+ <=> 3-Oxohexanoyl-[acp] + NADPH + H+ (R04953, EC 1.1.1.100, 2.3.1.-). Catalysed by 3-oxoacyl-[acyl-carrier protein] reductase: fabG4, fabG, JTY_3624; fatty acid synthase, bacteria type: fas.
7. (3R)-3-Hydroxyhexanoyl-[acyl-carrier protein] <=> trans-Hex-2-enoyl-[acp]. (3R)-3-Hydroxyhexanoyl-[acyl-carrier protein] <=> trans-Hex-2-enoyl-[acp] + H2O (R04954, EC 2.3.1.-). Catalysed by fatty acid synthase, bacteria type: fas.
8. trans-Hex-2-enoyl-[acp] <=> Hexanoyl-[acp]. Hexanoyl-[acp] + NAD+ <=> trans-Hex-2-enoyl-[acp] + NADH + H+ (R04955, EC 2.3.1.-). Catalysed by fatty acid synthase, bacteria type: fas.
9. Hexanoyl-[acp] + Malonyl-[acyl-carrier protein] <=> 3-Oxooctanoyl-[acp]. Hexanoyl-[acp] + Malonyl-[acyl-carrier protein] <=> 3-Oxooctanoyl-[acp] + CO2 + Acyl-carrier protein (R04957, EC 2.3.1.179, 2.3.1.-). Catalysed by 3-oxoacyl-[acyl-carrier-protein] synthase II: pks6a; fatty acid synthase, bacteria type: fas.
10. 3-Oxooctanoyl-[acp] <=> (3R)-3-Hydroxyoctanoyl-[acyl-carrier protein]. (3R)-3-Hydroxyoctanoyl-[acyl-carrier protein] + NADP+ <=> 3-Oxooctanoyl-[acp] + NADPH + H+ (R04536, EC 1.1.1.100, 2.3.1.-). Catalysed by 3-oxoacyl-[acyl-carrier protein] reductase: fabG4, fabG, JTY_3624; fatty acid synthase, bacteria type: fas.
11. (3R)-3-Hydroxyoctanoyl-[acyl-carrier protein] <=> trans-Oct-2-enoyl-[acp]. (3R)-3-Hydroxyoctanoyl-[acyl-carrier protein] <=> trans-Oct-2-enoyl-[acp] + H2O (R04537, EC 2.3.1.-). Catalysed by fatty acid synthase, bacteria type: fas.
12. trans-Oct-2-enoyl-[acp] <=> Octanoyl-[acp]. Octanoyl-[acp] + NAD+ <=> trans-Oct-2-enoyl-[acp] + NADH + H+ (R04958, EC 2.3.1.-). Catalysed by fatty acid synthase, bacteria type: fas.
13. Octanoyl-[acp] + Malonyl-[acyl-carrier protein] <=> 3-Oxodecanoyl-[acp]. Octanoyl-[acp] + Malonyl-[acyl-carrier protein] <=> 3-Oxodecanoyl-[acp] + CO2 + Acyl-carrier protein (R04960, EC 2.3.1.179, 2.3.1.-). Catalysed by 3-oxoacyl-[acyl-carrier-protein] synthase II: pks6a; fatty acid synthase, bacteria type: fas.
14. 3-Oxodecanoyl-[acp] <=> (3R)-3-Hydroxydecanoyl-[acyl-carrier protein]. (3R)-3-Hydroxydecanoyl-[acyl-carrier protein] + NADP+ <=> 3-Oxodecanoyl-[acp] + NADPH (R04534, EC 1.1.1.100, 2.3.1.-). Catalysed by 3-oxoacyl-[acyl-carrier protein] reductase: fabG4, fabG, JTY_3624; fatty acid synthase, bacteria type: fas.
15. (3R)-3-Hydroxydecanoyl-[acyl-carrier protein] <=> trans-Dec-2-enoyl-[acp]. (3R)-3-Hydroxydecanoyl-[acyl-carrier protein] <=> trans-Dec-2-enoyl-[acp] + H2O (R04535, EC 2.3.1.-). Catalysed by fatty acid synthase, bacteria type: fas.
16. trans-Dec-2-enoyl-[acp] <=> Decanoyl-[acp]. Decanoyl-[acp] + NAD+ <=> trans-Dec-2-enoyl-[acp] + NADH + H+ (R04961, EC 2.3.1.-). Catalysed by fatty acid synthase, bacteria type: fas.
17. Decanoyl-[acp] + Malonyl-[acyl-carrier protein] <=> 3-Oxododecanoyl-[acp]. Decanoyl-[acp] + Malonyl-[acyl-carrier protein] <=> 3-Oxododecanoyl-[acp] + CO2 + Acyl-carrier protein (R04963, EC 2.3.1.179, 2.3.1.-). Catalysed by 3-oxoacyl-[acyl-carrier-protein] synthase II: pks6a; fatty acid synthase, bacteria type: fas.
18. 3-Oxododecanoyl-[acp] <=> (3R)-3-Hydroxydodecanoyl-[acyl-carrier protein]. (3R)-3-Hydroxydodecanoyl-[acyl-carrier protein] + NADP+ <=> 3-Oxododecanoyl-[acp] + NADPH + H+ (R04964, EC 1.1.1.100, 2.3.1.-). Catalysed by 3-oxoacyl-[acyl-carrier protein] reductase: fabG4, fabG, JTY_3624; fatty acid synthase, bacteria type: fas.
19. (3R)-3-Hydroxydodecanoyl-[acyl-carrier protein] <=> trans-Dodec-2-enoyl-[acp]. (3R)-3-Hydroxydodecanoyl-[acyl-carrier protein] <=> trans-Dodec-2-enoyl-[acp] + H2O (R04965, EC 2.3.1.-). Catalysed by fatty acid synthase, bacteria type: fas.
20. trans-Dodec-2-enoyl-[acp] <=> Dodecanoyl-[acyl-carrier protein]. Dodecanoyl-[acyl-carrier protein] + NAD+ <=> trans-Dodec-2-enoyl-[acp] + NADH + H+ (R04724, EC 2.3.1.-). Catalysed by fatty acid synthase, bacteria type: fas.
21. Dodecanoyl-[acyl-carrier protein] + Malonyl-[acyl-carrier protein] <=> 3-Oxotetradecanoyl-[acp]. Dodecanoyl-[acyl-carrier protein] + Malonyl-[acyl-carrier protein] <=> 3-Oxotetradecanoyl-[acp] + CO2 + Acyl-carrier protein (R04726, EC 2.3.1.179, 2.3.1.-). Catalysed by 3-oxoacyl-[acyl-carrier-protein] synthase II: pks6a; fatty acid synthase, bacteria type: fas.
22. 3-Oxotetradecanoyl-[acp] <=> (3R)-3-Hydroxytetradecanoyl-[acyl-carrier protein]. (3R)-3-Hydroxytetradecanoyl-[acyl-carrier protein] + NADP+ <=> 3-Oxotetradecanoyl-[acp] + NADPH + H+ (R04566, EC 1.1.1.100, 2.3.1.-). Catalysed by 3-oxoacyl-[acyl-carrier protein] reductase: fabG4, fabG, JTY_3624; fatty acid synthase, bacteria type: fas.
23. (3R)-3-Hydroxytetradecanoyl-[acyl-carrier protein] <=> trans-Tetradec-2-enoyl-[acp]. (3R)-3-Hydroxytetradecanoyl-[acyl-carrier protein] <=> trans-Tetradec-2-enoyl-[acp] + H2O (R04568, EC 2.3.1.-). Catalysed by fatty acid synthase, bacteria type: fas.
24. trans-Tetradec-2-enoyl-[acp] <=> Tetradecanoyl-[acp]. Tetradecanoyl-[acp] + NAD+ <=> trans-Tetradec-2-enoyl-[acp] + NADH + H+ (R04966, EC 2.3.1.-). Catalysed by fatty acid synthase, bacteria type: fas.
25. Tetradecanoyl-[acp] + Malonyl-[acyl-carrier protein] <=> 3-Oxohexadecanoyl-[acp]. Tetradecanoyl-[acp] + Malonyl-[acyl-carrier protein] <=> 3-Oxohexadecanoyl-[acp] + CO2 + Acyl-carrier protein (R04968, EC 2.3.1.179, 2.3.1.-). Catalysed by 3-oxoacyl-[acyl-carrier-protein] synthase II: pks6a; fatty acid synthase, bacteria type: fas.
26. 3-Oxohexadecanoyl-[acp] <=> (3R)-3-Hydroxypalmitoyl-[acyl-carrier protein]. (3R)-3-Hydroxypalmitoyl-[acyl-carrier protein] + NADP+ <=> 3-Oxohexadecanoyl-[acp] + NADPH + H+ (R04543, EC 1.1.1.100, 2.3.1.-). Catalysed by 3-oxoacyl-[acyl-carrier protein] reductase: fabG4, fabG, JTY_3624; fatty acid synthase, bacteria type: fas.
27. (3R)-3-Hydroxypalmitoyl-[acyl-carrier protein] <=> trans-Hexadec-2-enoyl-[acp]. (3R)-3-Hydroxypalmitoyl-[acyl-carrier protein] <=> trans-Hexadec-2-enoyl-[acp] + H2O (R04544, EC 2.3.1.-). Catalysed by fatty acid synthase, bacteria type: fas.
28. trans-Hexadec-2-enoyl-[acp] <=> Hexadecanoyl-[acp]. Hexadecanoyl-[acp] + NAD+ <=> trans-Hexadec-2-enoyl-[acp] + NADH + H+ (R04969, EC 2.3.1.-). Catalysed by fatty acid synthase, bacteria type: fas.

beta-Oxidation (module M00087, complete in this genome):
1. Palmitoyl-CoA <=> trans-Hexadec-2-enoyl-CoA. Palmitoyl-CoA + FAD <=> trans-Hexadec-2-enoyl-CoA + FADH2 (R01279, EC 1.3.8.7, 1.3.8.8). Catalysed by acyl-CoA dehydrogenase: fadE1 (JTY_0135), fadE2 (JTY_0160), fadE4 (JTY_0237), fadE13 (JTY_1000), fadE23 (JTY_3158); long-chain-acyl-CoA dehydrogenase: fadE20 (JTY_2731).
2. trans-Hexadec-2-enoyl-CoA <=> (S)-3-Hydroxyhexadecanoyl-CoA. (S)-3-Hydroxyhexadecanoyl-CoA <=> trans-Hexadec-2-enoyl-CoA + H2O (R04738, EC 4.2.1.17). Catalysed by enoyl-CoA hydratase: echA8 (JTY_1101), echA12 (JTY_1508), echA14 (JTY_2498), echA17 (JTY_3058); 3-hydroxyacyl-CoA dehydrogenase / enoyl-CoA hydratase / 3-hydroxybutyryl-CoA epimerase: fadB (JTY_0882).
3. (S)-3-Hydroxyhexadecanoyl-CoA <=> 3-Oxopalmitoyl-CoA. (S)-3-Hydroxyhexadecanoyl-CoA + NAD+ <=> 3-Oxopalmitoyl-CoA + NADH + H+ (R04737, EC 1.1.1.35). Catalysed by 3-hydroxyacyl-CoA dehydrogenase / enoyl-CoA hydratase / 3-hydroxybutyryl-CoA epimerase: fadB.
4. 3-Oxopalmitoyl-CoA <=> Tetradecanoyl-CoA + Acetyl-CoA. Tetradecanoyl-CoA + Acetyl-CoA <=> CoA + 3-Oxopalmitoyl-CoA (R03991, EC 2.3.1.16). Catalysed by acetyl-CoA acyltransferase: ltp1 (JTY_2802), fadA5 (JTY_3611), fadA6 (JTY_3621).
5. Tetradecanoyl-CoA <=> trans-Tetradec-2-enoyl-CoA. Tetradecanoyl-CoA + FAD <=> trans-Tetradec-2-enoyl-CoA + FADH2 (R03990, EC 1.3.8.7, 1.3.8.8). Catalysed by acyl-CoA dehydrogenase: fadE1, fadE2, fadE4, fadE13, fadE23; long-chain-acyl-CoA dehydrogenase: fadE20.
6. trans-Tetradec-2-enoyl-CoA <=> (S)-3-Hydroxytetradecanoyl-CoA. (S)-3-Hydroxytetradecanoyl-CoA <=> trans-Tetradec-2-enoyl-CoA + H2O (R04740, EC 4.2.1.17). Catalysed by enoyl-CoA hydratase: echA8, echA12, echA14, echA17; 3-hydroxyacyl-CoA dehydrogenase / enoyl-CoA hydratase / 3-hydroxybutyryl-CoA epimerase: fadB.
7. (S)-3-Hydroxytetradecanoyl-CoA <=> 3-Oxotetradecanoyl-CoA. (S)-3-Hydroxytetradecanoyl-CoA + NAD+ <=> 3-Oxotetradecanoyl-CoA + NADH (R04739, EC 1.1.1.35). Catalysed by 3-hydroxyacyl-CoA dehydrogenase / enoyl-CoA hydratase / 3-hydroxybutyryl-CoA epimerase: fadB.
8. 3-Oxotetradecanoyl-CoA <=> Lauroyl-CoA + Acetyl-CoA. Lauroyl-CoA + Acetyl-CoA <=> CoA + 3-Oxotetradecanoyl-CoA (R03858, EC 2.3.1.16). Catalysed by acetyl-CoA acyltransferase: ltp1, fadA5, fadA6.
9. Lauroyl-CoA <=> 2-trans-Dodecenoyl-CoA. Lauroyl-CoA + FAD <=> 2-trans-Dodecenoyl-CoA + FADH2 (R03857, EC 1.3.8.7, 1.3.8.8). Catalysed by acyl-CoA dehydrogenase: fadE1, fadE2, fadE4, fadE13, fadE23; long-chain-acyl-CoA dehydrogenase: fadE20.
10. 2-trans-Dodecenoyl-CoA <=> (S)-3-Hydroxydodecanoyl-CoA. (S)-3-Hydroxydodecanoyl-CoA <=> 2-trans-Dodecenoyl-CoA + H2O (R04170, EC 4.2.1.17). Catalysed by enoyl-CoA hydratase: echA8, echA12, echA14, echA17; 3-hydroxyacyl-CoA dehydrogenase / enoyl-CoA hydratase / 3-hydroxybutyryl-CoA epimerase: fadB.
11. (S)-3-Hydroxydodecanoyl-CoA <=> 3-Oxododecanoyl-CoA. (S)-3-Hydroxydodecanoyl-CoA + NAD+ <=> 3-Oxododecanoyl-CoA + NADH + H+ (R04741, EC 1.1.1.35). Catalysed by 3-hydroxyacyl-CoA dehydrogenase / enoyl-CoA hydratase / 3-hydroxybutyryl-CoA epimerase: fadB.
12. 3-Oxododecanoyl-CoA <=> Decanoyl-CoA + Acetyl-CoA. Decanoyl-CoA + Acetyl-CoA <=> CoA + 3-Oxododecanoyl-CoA (R04742, EC 2.3.1.16). Catalysed by acetyl-CoA acyltransferase: ltp1, fadA5, fadA6.
13. Decanoyl-CoA <=> trans-Dec-2-enoyl-CoA. Decanoyl-CoA + FAD <=> trans-Dec-2-enoyl-CoA + FADH2 (R04754, EC 1.3.8.7, 1.3.8.8). Catalysed by acyl-CoA dehydrogenase: fadE1, fadE2, fadE4, fadE13, fadE23; long-chain-acyl-CoA dehydrogenase: fadE20.
14. trans-Dec-2-enoyl-CoA <=> (S)-Hydroxydecanoyl-CoA. (S)-Hydroxydecanoyl-CoA <=> trans-Dec-2-enoyl-CoA + H2O (R04744, EC 4.2.1.17). Catalysed by enoyl-CoA hydratase: echA8, echA12, echA14, echA17; 3-hydroxyacyl-CoA dehydrogenase / enoyl-CoA hydratase / 3-hydroxybutyryl-CoA epimerase: fadB.
15. (S)-Hydroxydecanoyl-CoA <=> 3-Oxodecanoyl-CoA. Reaction R04743. No gene is listed for this step.
16. 3-Oxodecanoyl-CoA <=> Octanoyl-CoA + Acetyl-CoA. Octanoyl-CoA + Acetyl-CoA <=> CoA + 3-Oxodecanoyl-CoA (R03778, EC 2.3.1.16). Catalysed by acetyl-CoA acyltransferase: ltp1, fadA5, fadA6.
17. Octanoyl-CoA <=> trans-Oct-2-enoyl-CoA. Octanoyl-CoA + FAD <=> trans-Oct-2-enoyl-CoA + FADH2 (R03777, EC 1.3.8.7, 1.3.8.8). Catalysed by acyl-CoA dehydrogenase: fadE1, fadE2, fadE4, fadE13, fadE23; long-chain-acyl-CoA dehydrogenase: fadE20.
18. trans-Oct-2-enoyl-CoA <=> (S)-3-Hydroxyoctanoyl-CoA. (S)-3-Hydroxyoctanoyl-CoA <=> trans-Oct-2-enoyl-CoA + H2O (R04746, EC 4.2.1.17). Catalysed by enoyl-CoA hydratase: echA8, echA12, echA14, echA17; 3-hydroxyacyl-CoA dehydrogenase / enoyl-CoA hydratase / 3-hydroxybutyryl-CoA epimerase: fadB.
19. (S)-3-Hydroxyoctanoyl-CoA <=> 3-Oxooctanoyl-CoA. (S)-3-Hydroxyoctanoyl-CoA + NAD+ <=> 3-Oxooctanoyl-CoA + NADH + H+ (R04745, EC 1.1.1.35). Catalysed by 3-hydroxyacyl-CoA dehydrogenase / enoyl-CoA hydratase / 3-hydroxybutyryl-CoA epimerase: fadB.
20. 3-Oxooctanoyl-CoA <=> Hexanoyl-CoA + Acetyl-CoA. Hexanoyl-CoA + Acetyl-CoA <=> CoA + 3-Oxooctanoyl-CoA (R04747, EC 2.3.1.16). Catalysed by acetyl-CoA acyltransferase: ltp1, fadA5, fadA6.
21. Hexanoyl-CoA <=> trans-Hex-2-enoyl-CoA. Hexanoyl-CoA + FAD <=> trans-Hex-2-enoyl-CoA + FADH2 (R04751, EC 1.3.8.7, 1.3.8.8). Catalysed by acyl-CoA dehydrogenase: fadE1, fadE2, fadE4, fadE13, fadE23; long-chain-acyl-CoA dehydrogenase: fadE20.
22. trans-Hex-2-enoyl-CoA <=> (S)-Hydroxyhexanoyl-CoA. (S)-Hydroxyhexanoyl-CoA <=> trans-Hex-2-enoyl-CoA + H2O (R04749, EC 4.2.1.17). Catalysed by enoyl-CoA hydratase: echA8, echA12, echA14, echA17; 3-hydroxyacyl-CoA dehydrogenase / enoyl-CoA hydratase / 3-hydroxybutyryl-CoA epimerase: fadB.
23. (S)-Hydroxyhexanoyl-CoA <=> 3-Oxohexanoyl-CoA. (S)-Hydroxyhexanoyl-CoA + NAD+ <=> 3-Oxohexanoyl-CoA + NADH + H+ (R04748, EC 1.1.1.35). Catalysed by 3-hydroxyacyl-CoA dehydrogenase / enoyl-CoA hydratase / 3-hydroxybutyryl-CoA epimerase: fadB.
24. 3-Oxohexanoyl-CoA <=> Butanoyl-CoA + Acetyl-CoA. Acetyl-CoA + Butanoyl-CoA <=> CoA + 3-Oxohexanoyl-CoA (R01177, EC 2.3.1.16, 2.3.1.9). Catalysed by acetyl-CoA C-acetyltransferase: fadA2 (JTY_0250), fadA (JTY_0881), JTY_0936, fadA3 (JTY_1105), fadA4 (JTY_1359), JTY_1887, JTY_3588; acetyl-CoA acyltransferase: ltp1, fadA5, fadA6.
25. Butanoyl-CoA <=> Crotonoyl-CoA. Butanoyl-CoA + FAD <=> FADH2 + Crotonoyl-CoA (R01175, EC 1.3.8.7). Catalysed by acyl-CoA dehydrogenase: fadE1, fadE2, fadE4, fadE13, fadE23.
26. Crotonoyl-CoA <=> (S)-3-Hydroxybutanoyl-CoA. (S)-3-Hydroxybutanoyl-CoA <=> Crotonoyl-CoA + H2O (R03026, EC 4.2.1.17). Catalysed by enoyl-CoA hydratase: echA8, echA12, echA14, echA17; 3-hydroxyacyl-CoA dehydrogenase / enoyl-CoA hydratase / 3-hydroxybutyryl-CoA epimerase: fadB.
27. (S)-3-Hydroxybutanoyl-CoA <=> Acetoacetyl-CoA. (S)-3-Hydroxybutanoyl-CoA + NAD+ <=> Acetoacetyl-CoA + NADH + H+ (R01975, EC 1.1.1.35). Catalysed by 3-hydroxyacyl-CoA dehydrogenase / enoyl-CoA hydratase / 3-hydroxybutyryl-CoA epimerase: fadB.
28. Acetoacetyl-CoA <=> Acetyl-CoA. 2 Acetyl-CoA <=> CoA + Acetoacetyl-CoA (R00238, EC 2.3.1.16, 2.3.1.9). Catalysed by acetyl-CoA C-acetyltransferase: fadA2, fadA, JTY_0936, fadA3, fadA4, JTY_1887, JTY_3588; acetyl-CoA acyltransferase: ltp1, fadA5, fadA6.

Meromycolic acid biosynthesis, initiation and elongation FAS II (KasA and KasB) (module M00886, complete in this genome):
1. Acetyl-CoA <=> Malonyl-CoA. ATP + Acetyl-CoA + HCO3- <=> ADP + Orthophosphate + Malonyl-CoA (R00742, EC 6.4.1.2). Catalysed by acetyl-CoA carboxylase biotin carboxyl carrier protein: TB7.3_1 (JTY_3243); acetyl-CoA/propionyl-CoA/long-chain acyl-CoA carboxylase, biotin carboxylase, biotin carboxyl carrier protein: accA3 (JTY_3310); acetyl-CoA/propionyl-CoA carboxylase carboxyl transferase subunit: accD6 (JTY_2258).
2. Malonyl-CoA + Acyl-carrier protein <=> Malonyl-[acyl-carrier protein]. Malonyl-CoA + Acyl-carrier protein <=> CoA + Malonyl-[acyl-carrier protein] (R01626, EC 2.3.1.39, 2.3.1.-). Catalysed by [acyl-carrier-protein] S-malonyltransferase: fabD2 (JTY_0668), fabD (JTY_2254); fatty acid synthase, bacteria type: fas.
3. Long-chain acyl-CoA + Malonyl-[acyl-carrier protein] => Long-chain 3-oxoacyl-[acyl-carrier protein]. Long-chain acyl-CoA + Malonyl-[acyl-carrier protein] <=> Long-chain 3-oxoacyl-[acyl-carrier protein] + CoA + CO2 (R13257, EC 2.3.1.301). Catalysed by mycobacterial beta-ketoacyl-[acyl-carrier protein] synthase III: fabH (JTY_0547).
4. From the product of step 2: Long-chain acyl-[acyl-carrier protein] + Malonyl-[acyl-carrier protein] => Long-chain 3-oxoacyl-[acyl-carrier protein]. Long-chain acyl-[acyl-carrier protein] + Malonyl-[acyl-carrier protein] <=> Long-chain 3-oxoacyl-[acyl-carrier protein] + CO2 + Acyl-carrier protein (R13258, EC 2.3.1.293). Catalysed by meromycolic acid 3-oxoacyl-[acyl-carrier protein] synthase I: kasA (JTY_2256).
5. Long-chain 3-oxoacyl-[acyl-carrier protein] => Long-chain (3R)-3-hydroxyacyl-[acyl-carrier protein]. Long-chain (3R)-3-hydroxyacyl-[acyl-carrier protein] + NADP+ <=> Long-chain 3-oxoacyl-[acyl-carrier protein] + NADPH + H+ (R13259, EC 1.1.1.-). Catalysed by meromycolic acid 3-oxoacyl-[acyl-carrier protein] reductase: fabG1 (JTY_1520).
6. Long-chain (3R)-3-hydroxyacyl-[acyl-carrier protein] => Long-chain trans-2-enoyl-[acyl-carrier protein]. Long-chain (3R)-3-hydroxyacyl-[acyl-carrier protein] <=> Long-chain trans-2-enoyl-[acyl-carrier protein] + H2O (R13260, EC 4.2.1.-). Catalysed by meromycolic acid (3R)-3-hydroxyacyl-[acyl-carrier protein] dehydratase HadA: JTY_0654; meromycolic acid (3R)-3-hydroxyacyl-[acyl-carrier protein] dehydratase HadB: JTY_0655.
7. Long-chain trans-2-enoyl-[acyl-carrier protein] => Long-chain acyl-[acyl-carrier protein]. Long-chain acyl-[acyl-carrier protein] + NAD+ <=> Long-chain trans-2-enoyl-[acyl-carrier protein] + NADH + H+ (R13261, EC 1.3.1.118). Catalysed by meromycolic acid enoyl-[acyl-carrier protein] reductase: inhA (JTY_1521).
8. From the product of step 2: Very-long-chain acyl-[acyl-carrier protein] + Malonyl-[acyl-carrier protein] => Very-long-chain 3-oxoacyl-[acyl-carrier protein]. Very-long-chain acyl-[acyl-carrier protein] + Malonyl-[acyl-carrier protein] <=> Very-long-chain 3-oxoacyl-[acyl-carrier protein] + CO2 + Acyl-carrier protein (R13262, EC 2.3.1.293). Catalysed by meromycolic acid 3-oxoacyl-[acyl-carrier protein] synthase I: kasA.
9. Very-long-chain 3-oxoacyl-[acyl-carrier protein] => Very-long-chain (3R)-3-hydroxyacyl-[acyl-carrier protein]. Very-long-chain (3R)-3-hydroxyacyl-[acyl-carrier protein] + NADP+ <=> Very-long-chain 3-oxoacyl-[acyl-carrier protein] + NADPH + H+ (R13263, EC 1.1.1.-). Catalysed by meromycolic acid 3-oxoacyl-[acyl-carrier protein] reductase: fabG1.
10. Very-long-chain (3R)-3-hydroxyacyl-[acyl-carrier protein] => Very-long-chain trans-2-enoyl-[acyl-carrier protein]. Very-long-chain (3R)-3-hydroxyacyl-[acyl-carrier protein] <=> Very-long-chain trans-2-enoyl-[acyl-carrier protein] + H2O (R13264, EC 4.2.1.-). Catalysed by meromycolic acid (3R)-3-hydroxyacyl-[acyl-carrier protein] dehydratase HadA: JTY_0654; meromycolic acid (3R)-3-hydroxyacyl-[acyl-carrier protein] dehydratase HadB: JTY_0655.
11. Very-long-chain trans-2-enoyl-[acyl-carrier protein] => Very-long-chain acyl-[acyl-carrier protein]. Very-long-chain acyl-[acyl-carrier protein] + NAD+ <=> Very-long-chain trans-2-enoyl-[acyl-carrier protein] + NADH + H+ (R13265, EC 1.3.1.118). Catalysed by meromycolic acid enoyl-[acyl-carrier protein] reductase: inhA.
12. From the product of step 2: Ultra-long-chain mono-unsaturated acyl-[acyl-carrier protein] + Malonyl-[acyl-carrier protein] <=> Ultra-long-chain mono-unsaturated 3-oxo-fatty acyl-[acyl-carrier protein]. Ultra-long-chain mono-unsaturated acyl-[acyl-carrier protein] + Malonyl-[acyl-carrier protein] <=> Ultra-long-chain mono-unsaturated 3-oxo-fatty acyl-[acyl-carrier protein] + CO2 + Acyl-carrier protein (R13266, EC 2.3.1.293). Catalysed by meromycolic acid 3-oxoacyl-[acyl-carrier protein] synthase I: kasA.
13. Ultra-long-chain mono-unsaturated 3-oxo-fatty acyl-[acyl-carrier protein] <=> Ultra-long-chain mono-unsaturated (3R)-3-hydroxyacyl-[acyl-carrier protein]. Ultra-long-chain mono-unsaturated (3R)-3-hydroxyacyl-[acyl-carrier protein] + NADP+ <=> Ultra-long-chain mono-unsaturated 3-oxo-fatty acyl-[acyl-carrier protein] + NADPH + H+ (R13267, EC 1.1.1.-). Catalysed by meromycolic acid 3-oxoacyl-[acyl-carrier protein] reductase: fabG1.
14. Ultra-long-chain mono-unsaturated (3R)-3-hydroxyacyl-[acyl-carrier protein] <=> Ultra-long-chain mono-unsaturated trans-2-enoyl-[acyl-carrier protein]. Ultra-long-chain mono-unsaturated (3R)-3-hydroxyacyl-[acyl-carrier protein] <=> Ultra-long-chain mono-unsaturated trans-2-enoyl-[acyl-carrier protein] + H2O (R13268, EC 4.2.1.-). Catalysed by meromycolic acid (3R)-3-hydroxyacyl-[acyl-carrier protein] dehydratase HadA: JTY_0654; meromycolic acid (3R)-3-hydroxyacyl-[acyl-carrier protein] dehydratase HadB: JTY_0655.
15. Ultra-long-chain mono-unsaturated trans-2-enoyl-[acyl-carrier protein] <=> Ultra-long-chain mono-unsaturated acyl-[acyl-carrier protein]. Ultra-long-chain mono-unsaturated acyl-[acyl-carrier protein] + NAD+ <=> Ultra-long-chain mono-unsaturated trans-2-enoyl-[acyl-carrier protein] + NADH + H+ (R13269, EC 1.3.1.118). Catalysed by meromycolic acid enoyl-[acyl-carrier protein] reductase: inhA.
16. From the product of step 2: Ultra-long-chain di-unsaturated acyl-[acyl-carrier protein] + Malonyl-[acyl-carrier protein] <=> Ultra-long-chain di-unsaturated 3-oxo-fatty acyl-[acyl-carrier protein]. Ultra-long-chain di-unsaturated acyl-[acyl-carrier protein] + Malonyl-[acyl-carrier protein] <=> Ultra-long-chain di-unsaturated 3-oxo-fatty acyl-[acyl-carrier protein] + CO2 + Acyl-carrier protein (R13270, EC 2.3.1.294). Catalysed by meromycolic acid 3-oxoacyl-[acyl-carrier protein] synthase II: kasB (JTY_2257).
17. Ultra-long-chain di-unsaturated 3-oxo-fatty acyl-[acyl-carrier protein] <=> Ultra-long-chain di-unsaturated (3R)-3-hydroxyacyl-[acyl-carrier protein]. Ultra-long-chain di-unsaturated (3R)-3-hydroxyacyl-[acyl-carrier protein] + NADP+ <=> Ultra-long-chain di-unsaturated 3-oxo-fatty acyl-[acyl-carrier protein] + NADPH + H+ (R13271, EC 1.1.1.-). Catalysed by meromycolic acid 3-oxoacyl-[acyl-carrier protein] reductase: fabG1.
18. Ultra-long-chain di-unsaturated (3R)-3-hydroxyacyl-[acyl-carrier protein] <=> Ultra-long-chain di-unsaturated trans-2-enoyl-[acyl-carrier protein]. Ultra-long-chain di-unsaturated (3R)-3-hydroxyacyl-[acyl-carrier protein] <=> Ultra-long-chain di-unsaturated trans-2-enoyl-[acyl-carrier protein] + H2O (R13272, EC 4.2.1.-). Catalysed by meromycolic acid (3R)-3-hydroxyacyl-[acyl-carrier protein] dehydratase HadB: JTY_0655; meromycolic acid (3R)-3-hydroxyacyl-[acyl-carrier protein] dehydratase HadC: JTY_0656; meromycolic acid (3R)-3-hydroxyacyl-[acyl-carrier protein] dehydratase HadD: JTY_0517.
19. Ultra-long-chain di-unsaturated trans-2-enoyl-[acyl-carrier protein] <=> Ultra-long-chain di-unsaturated acyl-[acyl-carrier protein]. Ultra-long-chain di-unsaturated acyl-[acyl-carrier protein] + NAD+ <=> Ultra-long-chain di-unsaturated trans-2-enoyl-[acyl-carrier protein] + NADH + H+ (R13273, EC 1.3.1.118). Catalysed by meromycolic acid enoyl-[acyl-carrier protein] reductase: inhA.

Citrate cycle (TCA cycle, Krebs cycle) (module M00009, complete in this genome):
1. Acetyl-CoA + Oxaloacetate <=> Citrate. Citrate + CoA <=> Acetyl-CoA + H2O + Oxaloacetate (R00351, EC 2.3.3.1, 2.3.3.5). Catalysed by citrate synthase: citA (JTY_0911), gltA (JTY_0918); 2-methylcitrate synthase: gltA1 (JTY_1165).
2. Citrate <=> Isocitrate. Citrate <=> cis-Aconitate + H2O (R01325, EC 4.2.1.3). Catalysed by aconitate hydratase A / 2-methylisocitrate dehydratase: acn (JTY_1512). Then: Isocitrate <=> cis-Aconitate + H2O (R01900, EC 4.2.1.3). Catalysed by aconitate hydratase A / 2-methylisocitrate dehydratase: acn. Alternatively: Citrate <=> Isocitrate (R01324, EC 4.2.1.3). Catalysed by aconitate hydratase A / 2-methylisocitrate dehydratase: acn.
3. Isocitrate <=> 2-Oxoglutarate. Isocitrate + NADP+ <=> Oxalosuccinate + NADPH + H+ (R01899, EC 1.1.1.42). Catalysed by isocitrate dehydrogenase: icd2 (JTY_0068), icd1 (JTY_3409). Then: Oxalosuccinate <=> 2-Oxoglutarate + CO2 (R00268, EC 1.1.1.42). Catalysed by isocitrate dehydrogenase: icd2, icd1. Alternatively: Isocitrate + NADP+ <=> 2-Oxoglutarate + CO2 + NADPH + H+ (R00267, EC 1.1.1.42). Catalysed by isocitrate dehydrogenase: icd2, icd1.
4. 2-Oxoglutarate + Enzyme N6-(lipoyl)lysine => [Dihydrolipoyllysine-residue succinyltransferase] S-succinyldihydrolipoyllysine. 2-Oxoglutarate + Thiamin diphosphate <=> 3-Carboxy-1-hydroxypropyl-ThPP + CO2 (R00621, EC 1.2.4.2). Catalysed by multifunctional 2-oxoglutarate metabolism enzyme: kgd (JTY_1283). Then: 3-Carboxy-1-hydroxypropyl-ThPP + Enzyme N6-(lipoyl)lysine <=> [Dihydrolipoyllysine-residue succinyltransferase] S-succinyldihydrolipoyllysine + Thiamin diphosphate (R03316, EC 1.2.4.2). Catalysed by multifunctional 2-oxoglutarate metabolism enzyme: kgd. Alternatively: 2-Oxoglutarate + Enzyme N6-(lipoyl)lysine <=> [Dihydrolipoyllysine-residue succinyltransferase] S-succinyldihydrolipoyllysine + CO2 (R01700, EC 1.2.4.2). Catalysed by multifunctional 2-oxoglutarate metabolism enzyme: kgd.
5. [Dihydrolipoyllysine-residue succinyltransferase] S-succinyldihydrolipoyllysine => Succinyl-CoA + Enzyme N6-(dihydrolipoyl)lysine. Succinyl-CoA + Enzyme N6-(dihydrolipoyl)lysine <=> CoA + [Dihydrolipoyllysine-residue succinyltransferase] S-succinyldihydrolipoyllysine (R02570, EC 2.3.1.61). Catalysed by multifunctional 2-oxoglutarate metabolism enzyme: kgd.
6. Enzyme N6-(dihydrolipoyl)lysine <=> Enzyme N6-(lipoyl)lysine. Enzyme N6-(dihydrolipoyl)lysine + NAD+ <=> Enzyme N6-(lipoyl)lysine + NADH + H+ (R07618, EC 1.8.1.4). Catalysed by dihydrolipoyl dehydrogenase: lpd (JTY_0472).
* Alternative to steps 4-5: 2-Oxoglutarate <=> Succinyl-CoA. 2 Reduced ferredoxin + Succinyl-CoA + CO2 + 2 H+ <=> 2 Oxidized ferredoxin + 2-Oxoglutarate + CoA (R01197, EC 1.2.7.11, 1.2.7.3). Catalysed by 2-oxoglutarate/2-oxoacid ferredoxin oxidoreductase subunit alpha: JTY_2469; 2-oxoglutarate/2-oxoacid ferredoxin oxidoreductase subunit beta: JTY_2468.
7. Succinyl-CoA <=> Succinate. ATP + Succinate + CoA <=> ADP + Orthophosphate + Succinyl-CoA (R00405, EC 6.2.1.5). Catalysed by succinyl-CoA synthetase alpha subunit: sucD (JTY_0976); succinyl-CoA synthetase beta subunit: sucC (JTY_0975).
8. Succinate <=> Fumarate. Quinone + Succinate <=> Hydroquinone + Fumarate (R02164, EC 1.3.5.1). Catalysed by succinate dehydrogenase flavoprotein subunit: sdhA (JTY_0255), sdhA (JTY_3384); succinate dehydrogenase iron-sulfur subunit: JTY_0254, sdhB (JTY_3385); succinate dehydrogenase cytochrome b subunit: sdhC_1 (JTY_3342), sdhC_2 (JTY_3362), sdhC_3 (JTY_3382); succinate dehydrogenase membrane anchor subunit: sdhD_1 (JTY_3343), sdhD_2 (JTY_3363), sdhD_3 (JTY_3383); succinate dehydrogenase flavoprotein subunit: frdA (JTY_1578); succinate dehydrogenase iron-sulfur subunit: frdB (JTY_1579); succinate dehydrogenase subunit C: frdC (JTY_1580); succinate dehydrogenase subunit D: frdD (JTY_1581).
9. Fumarate <=> (S)-Malate. (S)-Malate <=> Fumarate + H2O (R01082, EC 4.2.1.2). Catalysed by fumarate hydratase, class II: fumC (JTY_1131).
10. (S)-Malate <=> Oxaloacetate. (S)-Malate + NAD+ <=> Oxaloacetate + NADH + H+ (R00342, EC 1.1.1.37). Catalysed by malate dehydrogenase: mdh (JTY_1275). Alternatively: (S)-Malate + Quinone <=> Oxaloacetate + Hydroquinone (R00361, EC 1.1.5.4). Catalysed by malate dehydrogenase (quinone): mqo (JTY_2867).

De novo purine biosynthesis, PRPP + glutamine => IMP (module M00048, complete in this genome):
1. 5-Phospho-alpha-D-ribose 1-diphosphate + L-Glutamine <=> 5-Phosphoribosylamine. 5-Phosphoribosylamine + Diphosphate + L-Glutamate <=> L-Glutamine + 5-Phospho-alpha-D-ribose 1-diphosphate + H2O (R01072, EC 2.4.2.14). Catalysed by amidophosphoribosyltransferase: purF (JTY_0830).
2. 5-Phosphoribosylamine <=> 5'-Phosphoribosylglycinamide. ATP + 5-Phosphoribosylamine + Glycine <=> ADP + Orthophosphate + 5'-Phosphoribosylglycinamide (R04144, EC 6.3.4.13). Catalysed by phosphoribosylamine---glycine ligase: purD (JTY_0794).
3. 5'-Phosphoribosylglycinamide <=> 5'-Phosphoribosyl-N-formylglycinamide. 10-Formyltetrahydrofolate + 5'-Phosphoribosylglycinamide <=> Tetrahydrofolate + 5'-Phosphoribosyl-N-formylglycinamide (R04325, EC 2.1.2.2). Catalysed by phosphoribosylglycinamide formyltransferase 1: purN (JTY_0980). Alternatively: Formate + ATP + 5'-Phosphoribosylglycinamide <=> ADP + Orthophosphate + 5'-Phosphoribosyl-N-formylglycinamide (R06974, EC 6.3.1.21). Catalysed by phosphoribosylglycinamide formyltransferase 2: purT (JTY_0396).
4. 5'-Phosphoribosyl-N-formylglycinamide <=> 2-(Formamido)-N1-(5'-phosphoribosyl)acetamidine. ATP + 5'-Phosphoribosyl-N-formylglycinamide + L-Glutamine + H2O <=> ADP + Orthophosphate + 2-(Formamido)-N1-(5'-phosphoribosyl)acetamidine + L-Glutamate (R04463, EC 6.3.5.3). Catalysed by phosphoribosylformylglycinamidine synthase subunit PurS: JTY_0810; phosphoribosylformylglycinamidine synthase subunit PurQ / glutaminase: purQ (JTY_0811); phosphoribosylformylglycinamidine synthase subunit PurL: purL (JTY_0825).
